iNX1344_original (zoey-rw/soil_microbe_GEMs): Transport (part 1 of 2)
Organism: an organism or community that the file does not name
179 reactions and 380 genes.

1. INOST (Rnxatu1171)
   M00136 [unknownCompartment2] => M00136 [cytosol]
   Genes: Atu3372 or Atu3372 or Atu4551 or Atu4552

2. O2 transport via diffusion (Rnxatu1289)
   M00007 [cytosol] => M00007 [unknownCompartment2]

3. Rnxatu1291
   M03159 [unknownCompartment2] => M03159 [cytosol]
   Genes: Atu3544

4. CO2 transport via diffusion (Rnxatu1295)
   M00011 [cytosol] => M00011 [unknownCompartment2]

5. Rnxatu1298
   M00014 [cytosol] => M00014 [unknownCompartment2]
   Genes: Atu2758

6. Rnxatu1301
   M00443 [cytosol] => M00443 [unknownCompartment2]

7. Rnxatu1302
   M01392 [cytosol] => M01392 [unknownCompartment2]

8. chloride Cl 1 transport via diffusion extracellular to periplasm (Rnxatu1318)
   M00634 [unknownCompartment2] => M00634 [cytosol]
   Genes: Atu0832 or Atu1493

9. Rnxatu1323
   M00299 [unknownCompartment2] => M00299 [cytosol]
   Genes: Atu0731 or Atu0710 or Atu1547 or Atu5147

10. Rnxatu1168
   M00001 [cytosol] + M00002 [cytosol] + M00218 [unknownCompartment2] => M00079 [cytosol] + M00008 [cytosol] + M00009 [cytosol] + M00218 [cytosol]
   Genes: (Atu2348 and Atu2346 and Atu2347) or (Atu3352 and Atu3350 and Atu3351 and (Atu0391 or Atu1401 or Atu2508 or Atu3021 or Atu3171 or Atu3236 or Atu3281 or Atu3349 or Atu4249 or Atu4249 or Atu4650 or Atu5400 or Atu5462)) Closed in the default model.

11. Rnxatu1193
   M00079 [cytosol] + M00008 [cytosol] + M00009 [cytosol] + M00069 [cytosol] => M00001 [cytosol] + M00002 [cytosol] + M00069 [unknownCompartment2]
   Genes: Atu1528 or Atu0937 or Atu0843 or Atu1195

12. Rnxatu1169
   M00001 [cytosol] + M00002 [cytosol] + M00476 [unknownCompartment2] => M00079 [cytosol] + M00008 [cytosol] + M00009 [cytosol] + M00476 [cytosol]
   Genes: Atu3487 and Atu3488 and Atu3489 and Atu3490 and Atu3491 and Atu3492 Closed in the default model.

13. Rnxatu1207
   M00079 [cytosol] + M00008 [cytosol] + M00009 [cytosol] + M07546 [cytosol] => M00001 [cytosol] + M00002 [cytosol] + M07546 [unknownCompartment2]
   Genes: Atu6143 and Atu6142 and Atu6139 and Atu4621 and Atu6138 and Atu4620

14. FE2abc (Rnxatu1170)
   M00001 [cytosol] + M00002 [cytosol] + M03782 [unknownCompartment2] => M00079 [cytosol] + M00008 [cytosol] + M00009 [cytosol] + M03782 [cytosol]
   Genes: Atu4471 Closed in the default model.

15. Rnxatu1208
   M00079 [cytosol] + M00008 [cytosol] + M00009 [cytosol] + M01328 [cytosol] => M00001 [cytosol] + M00002 [cytosol] + M01328 [unknownCompartment2]
   Genes: Atu6026 and Atu6027 and (Atu6028 or Atu2366) and Atu6025

16. THMt (Rnxatu1172)
   M00001 [cytosol] + M00002 [cytosol] + M00366 [unknownCompartment2] => M00079 [cytosol] + M00008 [cytosol] + M00009 [cytosol] + M00366 [cytosol]
   Genes: Atu2714 and Atu2712 and (Atu2713 or Atu2149) Closed in the default model.

17. Rnxatu1209
   M00079 [cytosol] + M00008 [cytosol] + M00009 [cytosol] + M01203 [cytosol] => M00001 [cytosol] + M00002 [cytosol] + M01203 [unknownCompartment2]
   Genes: Atu1413

18. Rnxatu1173
   M00001 [cytosol] + M00002 [cytosol] + M00314 [unknownCompartment2] => M00079 [cytosol] + M00008 [cytosol] + M00009 [cytosol] + M00314 [cytosol]
   Genes: Atu3504 and Atu0820 and (Atu3503 or Atu0821) and (Atu3502 or Atu0822) Closed in the default model.

19. Rnxatu1213
   M00079 [cytosol] + M00008 [cytosol] + M00009 [cytosol] + M01277 [cytosol] => M00001 [cytosol] + M00002 [cytosol] + M01277 [unknownCompartment2]
   Genes: Atu4259 and Atu4258 and Atu4257 and Atu4256 and Atu4255

20. Rnxatu1174
   M00001 [cytosol] + M00002 [cytosol] + M03015 [unknownCompartment2] => M00079 [cytosol] + M00008 [cytosol] + M00009 [cytosol] + M03015 [cytosol]
   Genes: Atu4023 and Atu4024 and Atu4025 Closed in the default model.

21. Rnxatu1303
   M00079 [cytosol] + M00008 [cytosol] + M00009 [cytosol] + M00860 [cytosol] => M00001 [cytosol] + M00002 [cytosol] + M00860 [unknownCompartment2]
   Genes: Atu4243 and Atu4244 and Atu4245 and Atu4246

22. Rnxatu1175
   M00001 [cytosol] + M00002 [cytosol] + M00235 [unknownCompartment2] => M00079 [cytosol] + M00008 [cytosol] + M00009 [cytosol] + M00235 [cytosol]
   Genes: Atu3789 or Atu3790 or Atu3788 Closed in the default model.

23. Rnxatu1311
   M00079 [cytosol] + M00008 [cytosol] + M00009 [cytosol] + M00115 [cytosol] => M00001 [cytosol] + M00002 [cytosol] + M00115 [unknownCompartment2]
   Genes: Atu3891 and Atu3896 and Atu3895 and Atu3894 and Atu3893

24. Rnxatu1176
   M00001 [cytosol] + M00002 [cytosol] + M00091 [unknownCompartment2] => M00079 [cytosol] + M00008 [cytosol] + M00009 [cytosol] + M00091 [cytosol]
   Genes: Atu4785 and Atu4784 and Atu4783 Closed in the default model.

25. Rnxatu1325
   M00079 [cytosol] + M00008 [cytosol] + M00009 [cytosol] + M00156 [cytosol] => M00001 [cytosol] + M00002 [cytosol] + M00156 [unknownCompartment2]
   Genes: Atu2471

26. Rnxatu1177
   M00001 [cytosol] + M00002 [cytosol] + M02573 [unknownCompartment2] => M00079 [cytosol] + M00008 [cytosol] + M00009 [cytosol] + M02573 [cytosol]
   Genes: Atu4785 and Atu4784 and Atu4783 Closed in the default model.

27. Rnxatu1331
   M00079 [cytosol] + M00008 [cytosol] + M00009 [cytosol] + M00071 [cytosol] => M00001 [cytosol] + M00002 [cytosol] + M00071 [unknownCompartment2]
   Genes: Atu2743 and Atu2742 and Atu2744

28. Rnxatu1178
   M00001 [cytosol] + M00002 [cytosol] + M00367 [unknownCompartment2] => M00079 [cytosol] + M00008 [cytosol] + M00009 [cytosol] + M00367 [cytosol]
   Genes: Atu4321 and Atu4322 Closed in the default model.

29. Rnxatu1236
   M00050 [cytosol] + 2 M00079 [cytosol] => M00050 [unknownCompartment2] + 2 M00079 [unknownCompartment2]
   Genes: Atu3298

30. Rnxatu1270
   M00001 [cytosol] + M00002 [cytosol] + M00050 [unknownCompartment2] => M00050 [cytosol] + M00079 [cytosol] + M00008 [cytosol] + M00009 [cytosol]
   Genes: Atu1580 and Atu1578 and Atu1577 and Atu1579 Closed in the default model.

31. Rnxatu1280
   M00079 [cytosol] + M03073 [cytosol] => M03073 [unknownCompartment2] + M00079 [unknownCompartment2]
   Genes: Atu1717

32. Sodium (Rnxatu1218)
   M00079 [unknownCompartment2] + M00252 [cytosol] => M00079 [cytosol] + M00252 [unknownCompartment2]
   Genes: Atu1173

33. Rnxatu1283
   M00079 [cytosol] + M00241 [cytosol] => M00241 [unknownCompartment2] + M00079 [unknownCompartment2]
   Genes: Atu2708

34. Sulfite (Rnxatu1219)
   M00093 [cytosol] + M00079 [unknownCompartment2] => M00079 [cytosol] + M00093 [unknownCompartment2]
   Genes: Atu0498

35. Rnxatu1284
   M00079 [cytosol] + M00025 [cytosol] => M00025 [unknownCompartment2] + M00079 [unknownCompartment2]
   Genes: Atu0804

36. Rnxatu1181
   M00001 [cytosol] + M00002 [cytosol] + M00025 [unknownCompartment2] => M00079 [cytosol] + M00025 [cytosol] + M00008 [cytosol] + M00009 [cytosol]
   Genes: Atu1580 and Atu1578 and Atu1577 and Atu1579 Closed in the default model.

37. Rnxatu1287
   M00079 [cytosol] + M00058 [cytosol] => M00079 [unknownCompartment2] + M00058 [unknownCompartment2]
   Genes: Atu1156

38. Rnxatu1279
   M00001 [cytosol] + M00002 [cytosol] + M00058 [unknownCompartment2] => M00079 [cytosol] + M00008 [cytosol] + M00009 [cytosol] + M00058 [cytosol]
   Genes: (Atu0820 or Atu3504) and (Atu0821 or Atu3503) and (Atu0822 or Atu3502) and (Atu0823 or Atu3501) Closed in the default model.

39. Rnxatu1290
   M00079 [cytosol] + M00105 [cytosol] => M00105 [unknownCompartment2] + M00079 [unknownCompartment2]
   Genes: Atu3076

40. Rnxatu1273
   M00009 [unknownCompartment2] + M00079 [unknownCompartment2] => M00079 [cytosol] + M00009 [cytosol]
   Genes: Atu0658 or Atu4633

41. Rnxatu1292
   M00079 [cytosol] + M01224 [cytosol] => M01224 [unknownCompartment2] + M00079 [unknownCompartment2]
   Genes: Atu1717

42. manganese transport in via proton symport (Rnxatu1317)
   M00035 [unknownCompartment2] + M00079 [unknownCompartment2] => M00079 [cytosol] + M00035 [cytosol]
   Genes: Atu1736 Closed in the default model.

43. Rnxatu1293
   M00079 [cytosol] + M00048 [unknownCompartment2] => M00048 [cytosol] + M00079 [unknownCompartment2]
   Genes: Atu0927

44. Sodium (Rnxatu1324)
   M01113 [cytosol] + M00079 [unknownCompartment2] => M00079 [cytosol] + M01113 [unknownCompartment2]
   Genes: Atu8131 and Atu0511 and Atu0510 and Atu0509 and Atu0508 and Atu0507

45. Rnxatu1294
   M00079 [cytosol] + M00146 [cytosol] => M00146 [unknownCompartment2] + M00079 [unknownCompartment2]
   Genes: Atu2154 or Atu4326 or Atu2492

46. Rnxatu1326
   M02911 [cytosol] + M00079 [unknownCompartment2] => M00079 [cytosol] + M02911 [unknownCompartment2]

47. Rnxatu1296
   M00079 [cytosol] + M00087 [cytosol] => M00087 [unknownCompartment2] + M00079 [unknownCompartment2]
   Genes: Atu2708

48. Rnxatu1327
   M00729 [unknownCompartment2] + M00079 [unknownCompartment2] => M00079 [cytosol] + M00729 [cytosol]
   Genes: Atu2708

49. Rnxatu1300
   M00079 [cytosol] + M00246 [cytosol] => M00246 [unknownCompartment2] + M00079 [unknownCompartment2]
   Genes: Atu1717

50. Rnxatu1328
   M00026 [cytosol] + M00079 [unknownCompartment2] => M00079 [cytosol] + M00026 [unknownCompartment2]
   Genes: Atu4017

51. Rnxatu1304
   M00079 [cytosol] + M00022 [cytosol] => M00022 [unknownCompartment2] + M00079 [unknownCompartment2]
   Genes: Atu5270 and Atu5269 and Atu5258

52. Rnxatu1330
   M00778 [unknownCompartment2] + M00079 [unknownCompartment2] => M00079 [cytosol] + M00778 [cytosol]
   Genes: Atu2708

53. Rnxatu1305
   M00079 [cytosol] + M00723 [cytosol] => M00723 [unknownCompartment2] + M00079 [unknownCompartment2]

54. Rnxatu1332
   M00186 [unknownCompartment2] + M00079 [unknownCompartment2] => M00079 [cytosol] + M00186 [cytosol]
   Genes: Atu2143

55. Rnxatu1306
   M00079 [cytosol] + M00326 [cytosol] => M00326 [unknownCompartment2] + M00079 [unknownCompartment2]

56. Rnxatu1333
   M00464 [unknownCompartment2] + M00079 [unknownCompartment2] => M00079 [cytosol] + M00464 [cytosol]
   Genes: Atu2090

57. Rnxatu1307
   M00079 [cytosol] + M00777 [cytosol] => M00777 [unknownCompartment2] + M00079 [unknownCompartment2]

58. Rnxatu1334
   M00254 [unknownCompartment2] + M00079 [unknownCompartment2] => M00079 [cytosol] + M00254 [cytosol]
   Genes: Atu0031

59. Rnxatu1308
   M00079 [cytosol] + M00147 [cytosol] => M00147 [unknownCompartment2] + M00079 [unknownCompartment2]
   Genes: Atu3298

60. Rnxatu1335
   M00255 [unknownCompartment2] + M00079 [unknownCompartment2] => M00079 [cytosol] + M00255 [cytosol]
   Genes: Atu2708

61. Rnxatu1309
   M00079 [cytosol] + M00259 [cytosol] => M00259 [unknownCompartment2] + M00079 [unknownCompartment2]
   Genes: Atu1864

62. Rnxatu1338
   M00255 [unknownCompartment2] + M00079 [unknownCompartment2] => M00079 [cytosol] + M00255 [cytosol]

63. Rnxatu1310
   M00079 [cytosol] + M03107 [cytosol] => M03107 [unknownCompartment2] + M00079 [unknownCompartment2]

64. Rnxatu1339
   M00258 [unknownCompartment2] + M00079 [unknownCompartment2] => M00079 [cytosol] + M00258 [cytosol]
   Genes: Atu4292

65. Rnxatu1312
   M00079 [cytosol] + M00102 [cytosol] => M00102 [unknownCompartment2] + M00079 [unknownCompartment2]

66. Rnxatu1340
   M00358 [unknownCompartment2] + M00079 [unknownCompartment2] => M00079 [cytosol] + M00358 [cytosol]
   Genes: Atu3076

67. Rnxatu1313
   M00079 [cytosol] + M00154 [cytosol] => M00154 [unknownCompartment2] + M00079 [unknownCompartment2]

68. SUCCt2_2 (Rnxatu1343)
   M00043 [unknownCompartment2] + 2 M00079 [unknownCompartment2] => 2 M00079 [cytosol] + M00043 [cytosol]
   Genes: Atu3298 Closed in the default model.

69. Rnxatu1314
   M00079 [cytosol] + M00291 [cytosol] => M00291 [unknownCompartment2] + M00079 [unknownCompartment2]
   Genes: Atu2319

70. Rnxatu1316
   M00079 [cytosol] + M00215 [cytosol] => M00215 [unknownCompartment2] + M00079 [unknownCompartment2]
   Genes: Atu2319

71. Potassium (Rnxatu1319)
   M00079 [cytosol] + M00235 [unknownCompartment2] => M00079 [unknownCompartment2] + M00235 [cytosol]
   Genes: Atu8131 and Atu0511 and Atu0510 and Atu0509 and Atu0508 and Atu0507

72. Rnxatu1320
   M00235 [cytosol] => M00235 [unknownCompartment2]
   Genes: Atu1541 or Atu1633 or Atu4298

73. Rnxatu1321
   M00079 [cytosol] + M00039 [unknownCompartment2] + M00235 [cytosol] => M00235 [unknownCompartment2] + M00079 [unknownCompartment2] + M00039 [cytosol]
   Genes: Atu0891

74. Rnxatu1322
   M00079 [cytosol] + M01155 [unknownCompartment2] + M00235 [cytosol] => M00235 [unknownCompartment2] + M00079 [unknownCompartment2] + M01155 [cytosol]
   Genes: Atu0891

75. Rnxatu1191
   M00001 [cytosol] + M00002 [cytosol] + M01155 [cytosol] => M00079 [cytosol] + M00008 [cytosol] + M00009 [cytosol] + M01155 [unknownCompartment2]
   Genes: Atu0843 or Atu0937 or Atu1195 Closed in the default model.

76. Rnxatu1329
   2 M00079 [cytosol] + M00121 [cytosol] => M00121 [unknownCompartment2] + 2 M00079 [unknownCompartment2]
   Genes: Atu3298

77. Nitrite (Rnxatu1229)
   M00001 [cytosol] + M00002 [cytosol] + M00087 [unknownCompartment2] => M00079 [cytosol] + M00008 [cytosol] + M00009 [cytosol] + M00087 [cytosol]
   Genes: Atu3905 and Atu3904 and Atu3903 and Atu4261 Closed in the default model.

78. Rnxatu1183
   M00001 [cytosol] + M00002 [cytosol] + M00146 [unknownCompartment2] => M00079 [cytosol] + M00008 [cytosol] + M00009 [cytosol] + M00146 [cytosol]
   Genes: Atu4678 and Atu4679 and Atu4680 and Atu4681 Closed in the default model.

79. Rnxatu1185
   M00001 [cytosol] + M00002 [cytosol] + M00146 [unknownCompartment2] => M00079 [cytosol] + M00008 [cytosol] + M00009 [cytosol] + M00146 [cytosol]
   Genes: (Atu0895 or Atu2060 or Atu2281 or Atu3800 or Atu3957 or Atu4046 or Atu4647 or Atu5220) and (Atu0894 or Atu2280 or Atu3801 or Atu3954 or Atu3955 or Atu4045 or Atu5219) and (Atu0893 or Atu2279 or Atu3802 or Atu3956 or Atu4044 or Atu5218) Closed in the default model.

80. Nitrate (Rnxatu1228)
   M00001 [cytosol] + M00002 [cytosol] + M00241 [unknownCompartment2] => M00079 [cytosol] + M00008 [cytosol] + M00009 [cytosol] + M00241 [cytosol]
   Genes: Atu3905 and Atu3904 and Atu3903 and Atu4261 Closed in the default model.

81. Rnxatu1179
   M00001 [cytosol] + M00002 [cytosol] + M00205 [unknownCompartment2] => M00079 [cytosol] + M00008 [cytosol] + M00009 [cytosol] + M00205 [cytosol]
   Genes: (Atu0591 and Atu0592 and Atu0593 and (Atu0391 or Atu0595 or Atu1401 or Atu2508 or Atu3021 or Atu3171 or Atu3236 or Atu3281 or Atu3349 or Atu4249 or Atu4358 or Atu4650 or Atu5400 or Atu5462)) or (Atu3340 and Atu3339 and Atu3338 and (Atu2600 or Atu3111 or Atu3170 or Atu3341 or Atu3970 or Atu4450 or Atu4559)) Closed in the default model.

82. Rnxatu1180
   M00001 [cytosol] + M00002 [cytosol] + M00133 [unknownCompartment2] => M00079 [cytosol] + M00008 [cytosol] + M00009 [cytosol] + M00133 [cytosol]
   Genes: Atu0610 and Atu0611 and Atu0612 and Atu0609 Closed in the default model.

83. Rnxatu1182
   M00001 [cytosol] + M00002 [cytosol] + M03019 [unknownCompartment2] => M00079 [cytosol] + M00008 [cytosol] + M00009 [cytosol] + M03019 [cytosol]
   Genes: Atu2561 and Atu2562 and Atu2563 Closed in the default model.

84. Rnxatu1184
   M00001 [cytosol] + M00002 [cytosol] + M00113 [unknownCompartment2] => M00079 [cytosol] + M00008 [cytosol] + M00009 [cytosol] + M00113 [cytosol]
   Genes: (Atu0895 or Atu2060 or Atu2281 or Atu3800 or Atu3957 or Atu4046 or Atu4647 or Atu5220) and (Atu0894 or Atu2280 or Atu3801 or Atu3954 or Atu3955 or Atu4045 or Atu5219) and (Atu0893 or Atu2279 or Atu3802 or Atu3956 or Atu4044 or Atu5218) Closed in the default model.

85. Rnxatu1186
   M00001 [cytosol] + M00002 [cytosol] + M00119 [unknownCompartment2] => M00079 [cytosol] + M00008 [cytosol] + M00009 [cytosol] + M00119 [cytosol]
   Genes: Atu0749 and Atu0750 and Atu0751 Closed in the default model.

86. Rnxatu1187
   M00001 [cytosol] + M00002 [cytosol] + M04553 [unknownCompartment2] => M00079 [cytosol] + M00008 [cytosol] + M00009 [cytosol] + M04553 [cytosol]
   Genes: Atu4259 and Atu4258 and Atu4257 and Atu4256 and Atu4255 Closed in the default model.

87. Rnxatu1188
   M00001 [cytosol] + M00002 [cytosol] + M04548 [unknownCompartment2] => M00079 [cytosol] + M00008 [cytosol] + M00009 [cytosol] + M04548 [cytosol]
   Genes: Atu4259 and Atu4258 and Atu4257 and Atu4256 and Atu4255 Closed in the default model.

88. Rnxatu1189
   M00001 [cytosol] + M00002 [cytosol] + M04551 [unknownCompartment2] => M00079 [cytosol] + M00008 [cytosol] + M00009 [cytosol] + M04551 [cytosol]
   Genes: Atu4259 and Atu4258 and Atu4257 and Atu4256 and Atu4255 Closed in the default model.

89. Rnxatu1190
   M00001 [cytosol] + M00002 [cytosol] + M04542 [unknownCompartment2] => M00079 [cytosol] + M00008 [cytosol] + M00009 [cytosol] + M04542 [cytosol]
   Genes: Atu4259 and Atu4258 and Atu4257 and Atu4256 and Atu4255 Closed in the default model.

90. Rnxatu1192
   M00001 [cytosol] + M00002 [cytosol] + M00092 [unknownCompartment2] => M00079 [cytosol] + M00008 [cytosol] + M00009 [cytosol] + M00092 [cytosol]
   Genes: (Atu0305 or Atu3096 or Atu3185 or Atu5058) and (Atu0306 or Atu3097 or Atu3186 or Atu5059) and (Atu0307 or Atu3098 or Atu3187 or Atu5060) and (Atu0308 or Atu3099 or Atu3188 or Atu5062) Closed in the default model.

91. Rnxatu1194
   M00001 [cytosol] + M00002 [cytosol] + M00122 [unknownCompartment2] => M00079 [cytosol] + M00008 [cytosol] + M00009 [cytosol] + M00122 [cytosol]
   Genes: (Atu1413 or Atu1838 or Atu2276 or Atu2422 or Atu4123 or Atu4519 or Atu5522 or Atu5529) and (Atu1125 or Atu1412 or Atu2427 or Atu4126 or Atu4518 or Atu5524) and (Atu1411 or Atu2426 or Atu4127 or Atu4517 or Atu5523) and (Atu1411 or Atu2425 or Atu4124 or Atu4516 or Atu5525) and (Atu1410 or Atu2424 or Atu4125 or Atu4515 or Atu5521) Closed in the default model.

92. Rnxatu1195
   M00001 [cytosol] + M00002 [cytosol] + M01160 [unknownCompartment2] => M00079 [cytosol] + M00008 [cytosol] + M00009 [cytosol] + M01160 [cytosol]
   Genes: Atu4259 and Atu4258 and Atu4257 and Atu4256 and Atu4255 Closed in the default model.

93. Rnxatu1196
   M00001 [cytosol] + M00002 [cytosol] + M00072 [unknownCompartment2] => M00079 [cytosol] + M00008 [cytosol] + M00009 [cytosol] + M00072 [cytosol]
   Genes: Atu5407 and Atu5408 and Atu3417 Closed in the default model.

94. Rnxatu1197
   M00001 [cytosol] + M00002 [cytosol] + M00039 [unknownCompartment2] => M00079 [cytosol] + M00008 [cytosol] + M00009 [cytosol] + M00039 [cytosol]
   Genes: (Atu3180 or Atu1520) and (Atu1519 or Atu3179) and (Atu1521 or Atu3178) Closed in the default model.

95. Rnxatu1198
   M00001 [cytosol] + M00002 [cytosol] + M00242 [unknownCompartment2] => M00079 [cytosol] + M00008 [cytosol] + M00009 [cytosol] + M00242 [cytosol]
   Genes: (Atu6085 or Atu6059 or Atu4154 or Atu1884) and (Atu6086 or Atu6057 or Atu4155) and (Atu6087 or Atu4156) Closed in the default model.

96. Rnxatu1199
   M00001 [cytosol] + M00002 [cytosol] + M04887 [unknownCompartment2] => M00079 [cytosol] + M00008 [cytosol] + M00009 [cytosol] + M04887 [cytosol]
   Genes: Atu4259 and Atu4258 and Atu4257 and Atu4256 and Atu4255 Closed in the default model.

97. Rnxatu1200
   M00001 [cytosol] + M00002 [cytosol] + M00309 [unknownCompartment2] => M00079 [cytosol] + M00008 [cytosol] + M00009 [cytosol] + M00309 [cytosol]
   Genes: (Atu5249 or Atu5420) and (Atu5246 or Atu5422) and (Atu5247 or Atu5421) and (Atu5248 or Atu5423) Closed in the default model.

98. Rnxatu1201
   M00001 [cytosol] + M00002 [cytosol] + M04885 [unknownCompartment2] => M00079 [cytosol] + M00008 [cytosol] + M00009 [cytosol] + M04885 [cytosol]
   Genes: Atu4259 and Atu4258 and Atu4257 and Atu4256 and Atu4255 Closed in the default model.

99. Rnxatu1202
   M00001 [cytosol] + M00002 [cytosol] + M00048 [unknownCompartment2] => M00079 [cytosol] + M00008 [cytosol] + M00009 [cytosol] + M00048 [cytosol]
   Genes: Atu1580 and Atu1578 and Atu1577 and Atu1579 Closed in the default model.

100. Rnxatu1203
   M00001 [cytosol] + M00002 [cytosol] + M04541 [unknownCompartment2] => M00079 [cytosol] + M00008 [cytosol] + M00009 [cytosol] + M04541 [cytosol]
   Genes: Atu4259 and Atu4258 and Atu4257 and Atu4256 and Atu4255 Closed in the default model.

101. Rnxatu1204
   M00001 [cytosol] + M00002 [cytosol] + M00256 [unknownCompartment2] => M00079 [cytosol] + M00008 [cytosol] + M00009 [cytosol] + M00256 [cytosol]
   Genes: Atu3151 and Atu3150 and Atu3149 and (Atu3103 or Atu3148 or Atu5083) Closed in the default model.

102. Rnxatu1205
   M00001 [cytosol] + M00002 [cytosol] + M01428 [unknownCompartment2] => M00079 [cytosol] + M00008 [cytosol] + M00009 [cytosol] + M01428 [cytosol]
   Genes: Atu3239 and Atu3237 and Atu3238 and (Atu0391 or Atu1401 or Atu2508 or Atu3021 or Atu3171 or Atu3236 or Atu3281 or Atu3349 or Atu4249 or Atu4358 or Atu4650 or Atu5400 or Atu5462) Closed in the default model.

103. Rnxatu1206
   M00001 [cytosol] + M00002 [cytosol] + M00178 [unknownCompartment2] => M00079 [cytosol] + M00008 [cytosol] + M00009 [cytosol] + M00178 [cytosol]
   Genes: (Atu2348 and Atu2346 and Atu2347) or (Atu3576 and Atu3575 and Atu3574) Closed in the default model.

104. Rnxatu1210
   M00001 [cytosol] + M00002 [cytosol] + M01368 [unknownCompartment2] => M00079 [cytosol] + M00008 [cytosol] + M00009 [cytosol] + M01368 [cytosol]
   Genes: Atu3340 and Atu3339 and (Atu3338 or Atu3282) and (Atu2508 or Atu2600 or Atu3021 or Atu3111 or Atu3170 or Atu3171 or Atu3236 or Atu3281 or Atu3341 or Atu3349 or Atu3970 or Atu4249 or Atu4358 or Atu4450 or Atu4559 or Atu4650 or Atu5400 or Atu5462) Closed in the default model.